# Exopolysaccharide biosynthesis - Rahnella aceris ZF458
KEGG pathway race00543
Organism: Rahnella aceris ZF458 (Prokaryotes > Bacteria > Enterobacteria > Rahnella)
Projected from a reference pathway through KEGG orthologs, so not all of it need apply to this organism.
Class: Metabolism > Glycan biosynthesis and metabolism

[Genes]
- cysE (JHW33_16055): serine O-acetyltransferase [K00640; EC 2.3.1.30]
- wecA (JHW33_12090): UDP-N-acetylglucosamine--undecaprenyl-phosphate N-acetylglucosaminephosphotransferase [K02851; EC 2.7.8.33, 2.7.8.35]
- wecA (JHW33_15695): UDP-N-acetylglucosamine--undecaprenyl-phosphate N-acetylglucosaminephosphotransferase [K02851; EC 2.7.8.33, 2.7.8.35]
- rffM (JHW33_15650): lipopolysaccharide N-acetylmannosaminouronosyltransferase [K02852; EC 2.4.1.180]
- JHW33_15660: TDP-N-acetylfucosamine:lipid II N-acetylfucosaminyltransferase [K12582; EC 2.4.1.325]
